modelPP_PHO (edkerk/pcSecYeastSpecies): Reactions with no subsystem (part 29 of 129)
Organism: Komagataella phaffii GS115
18092 reactions and 849 genes.

4869. PAS_chr1-4_0367_COPII_TransM_ERGL1B_sec_Sec12p_Sar1p_Sec23p_Sec24p_Bet1p_Bos1p_complex Pre budding complex forming for soluble proteins (PAS_chr1-4_0367_COPII_TransM_ERGL1B_sec_Sec12p_Sar1p_Sec23p_Sec24p_Bet1p_Bos1p_complex)
   H2O + GTP + PAS_chr1-4_0367 => Phosphate + H+ + GDP + PAS_chr1-4_0367_COP_coated  (endoplasmic reticulum)

4870. PAS_chr1-4_0367_COPII_TransM_ERGL1B_sec_Sec12p_Sar1p_Shl23p_Lst1p_Bet1p_Bos1p_complex Pre budding complex forming for soluble proteins (PAS_chr1-4_0367_COPII_TransM_ERGL1B_sec_Sec12p_Sar1p_Shl23p_Lst1p_Bet1p_Bos1p_complex)
   H2O + GTP + PAS_chr1-4_0367 => Phosphate + H+ + GDP + PAS_chr1-4_0367_COP_coated  (endoplasmic reticulum)

4871. PAS_chr1-4_0367 Mature (PAS_chr1-4_0367_Mature)
   PAS_chr1-4_0367 => PAS_chr1-4_0367_mature  (Golgi)

4872. PAS_chr1-4_0371 folding into m (PAS_chr1-4_0371_folding_m)
   PAS_chr1-4_0371_peptide => PAS_chr1-4_0371_folding  (mitochondrion)

4873. PAS_chr1-4_0371 Misfolding (PAS_chr1-4_0371_misfold_m)
   PAS_chr1-4_0371_folding => PAS_chr1-4_0371_misfolding  (mitochondrion)

4874. PAS_chr1-4_0371 Misfolding (PAS_chr1-4_0371_degradation_misfolding_m)
   PAS_chr1-4_0371_misfolding => PAS_chr1-4_0371_subunit  (mitochondrion)

4875. PAS_chr1-4_0381_degradation_misfolding_c
   PAS_chr1-4_0381_misfolding => PAS_chr1-4_0381_subunit  (cytoplasm)

4876. r_PAS_chr1-4_0381_subunit_degradation
   1280 H2O + 1280 ATP + PAS_chr1-4_0381_subunit => 1280 H+ + 1280 Phosphate + 32 L-Glutamine + 36 L-Glutamate + 1280 ADP + 28 L-Methionine + 67 L-Serine + 51 L-Alanine + 43 L-Aspartate + 59 Glycine + 60 L-Asparagine + 30 L-Arginine + 18 L-Tryptophan + 63 L-Phenylalanine + 41 L-Lysine + 35 L-Tyrosine + 62 L-Threonine + 15 L-Cysteine + 128 L-Leucine + 24 L-Histidine + 58 L-Valine + 37 L-Proline + 99 L-Isoleucine  (cytoplasm)

4877. PAS chr1-4 0381 OG M1 M8 GLNG Golgi N linked glycosylation I sec Och1p complex (PAS_chr1-4_0381_GLNG_Golgi_N_linked_glycosylation_I_sec_Och1p_complex)
   2 GDP-D-mannose + PAS_chr1-4_0381_OG_M1_M8 => 2 GDP + PAS_chr1-4_0381_OG_M1_M8_GNG_G1  (Golgi)

4878. PAS chr1-4 0381 OG M1 M8 GLNG Golgi N linked glycosylation II sec MPOLI complex (PAS_chr1-4_0381_GLNG_Golgi_N_linked_glycosylation_II_sec_MPOLI_complex)
   3.6 GDP-D-mannose + PAS_chr1-4_0381_OG_M1_M8_GNG_G1 => 3.6 GDP + PAS_chr1-4_0381_OG_M1_M8_GNG_G2  (Golgi)

4879. PAS chr1-4 0381 OG M1 M8 GLNG Golgi N linked glycosylation III sec MPoLII complex (PAS_chr1-4_0381_GLNG_Golgi_N_linked_glycosylation_III_sec_MPoLII_complex)
   12 GDP-D-mannose + PAS_chr1-4_0381_OG_M1_M8_GNG_G2 => 12 GDP + PAS_chr1-4_0381_OG_M1_M8_GNG_G3  (Golgi)

4880. PAS chr1-4 0381 OG M1 M8 GLNG Golgi N linked glycosylation II sec Mnn2pA complex (PAS_chr1-4_0381_GLNG_Golgi_N_linked_glycosylation_II_sec_Mnn2pA_complex)
   0.4 GDP-D-mannose + PAS_chr1-4_0381_OG_M1_M8_GNG_G3 => 0.4 GDP + PAS_chr1-4_0381_OG_M1_M8_GNG_G4  (Golgi)

4881. PAS chr1-4 0381 OG M1 M8 GNG G4 GLOG Golgi O linked manosylation I sec KTR complex (PAS_chr1-4_0381_GLOG_Golgi_O_linked_manosylation_I_sec_KTR_complex)
   2 GDP-D-mannose + PAS_chr1-4_0381_OG_M1_M8_GNG_G4 => 2 GDP + PAS_chr1-4_0381_OG_M1_M8_GNG_G4_GOG_G1  (Golgi)

4882. PAS_chr1-4_0381_OG_M1_M8_GNG_G4_GOG_G1 Mature (PAS_chr1-4_0381_Mature)
   PAS_chr1-4_0381_OG_M1_M8_GNG_G4_GOG_G1 => PAS_chr1-4_0381_OG_M1_M8_GNG_G4_GOG_G1_mature  (Golgi)

4883. PAS chr1-4 0381 OG M1 M8 GLNG Golgi N linked glycosylation II sec Mnn2pB complex (PAS_chr1-4_0381_GLNG_Golgi_N_linked_glycosylation_II_sec_Mnn2pB_complex)
   0.4 GDP-D-mannose + PAS_chr1-4_0381_OG_M1_M8_GNG_G3 => 0.4 GDP + PAS_chr1-4_0381_OG_M1_M8_GNG_G4  (Golgi)

4884. PAS chr1-4 0381 OG M1 M8 GLNG Golgi N linked glycosylation II sec Mnn2pC complex (PAS_chr1-4_0381_GLNG_Golgi_N_linked_glycosylation_II_sec_Mnn2pC_complex)
   0.4 GDP-D-mannose + PAS_chr1-4_0381_OG_M1_M8_GNG_G3 => 0.4 GDP + PAS_chr1-4_0381_OG_M1_M8_GNG_G4  (Golgi)

4885. PAS_chr1-4_0394_degradation_misfolding_c
   PAS_chr1-4_0394_misfolding => PAS_chr1-4_0394_subunit  (cytoplasm)

4886. r_PAS_chr1-4_0394_subunit_degradation
   614 H2O + 614 ATP + PAS_chr1-4_0394_subunit => 614 H+ + 614 Phosphate + 11 L-Glutamine + 12 L-Glutamate + 614 ADP + 18 L-Methionine + 29 L-Serine + 50 L-Alanine + 21 L-Aspartate + 55 Glycine + 19 L-Asparagine + 11 L-Arginine + 16 L-Tryptophan + 33 L-Phenylalanine + 14 L-Lysine + 13 L-Tyrosine + 26 L-Threonine + 13 L-Cysteine + 48 L-Leucine + 6 L-Histidine + 41 L-Valine + 20 L-Proline + 18 L-Isoleucine  (cytoplasm)

4887. PAS chr1-4 0394 OG M1 M8 GLNG Golgi N linked glycosylation I sec Och1p complex (PAS_chr1-4_0394_GLNG_Golgi_N_linked_glycosylation_I_sec_Och1p_complex)
   GDP-D-mannose + PAS_chr1-4_0394_OG_M1_M8 => GDP + PAS_chr1-4_0394_OG_M1_M8_GNG_G1  (Golgi)

4888. PAS chr1-4 0394 OG M1 M8 GLNG Golgi N linked glycosylation II sec MPOLI complex (PAS_chr1-4_0394_GLNG_Golgi_N_linked_glycosylation_II_sec_MPOLI_complex)
   1.8 GDP-D-mannose + PAS_chr1-4_0394_OG_M1_M8_GNG_G1 => 1.8 GDP + PAS_chr1-4_0394_OG_M1_M8_GNG_G2  (Golgi)

4889. PAS chr1-4 0394 OG M1 M8 GLNG Golgi N linked glycosylation III sec MPoLII complex (PAS_chr1-4_0394_GLNG_Golgi_N_linked_glycosylation_III_sec_MPoLII_complex)
   6 GDP-D-mannose + PAS_chr1-4_0394_OG_M1_M8_GNG_G2 => 6 GDP + PAS_chr1-4_0394_OG_M1_M8_GNG_G3  (Golgi)

4890. PAS chr1-4 0394 OG M1 M8 GLNG Golgi N linked glycosylation II sec Mnn2pA complex (PAS_chr1-4_0394_GLNG_Golgi_N_linked_glycosylation_II_sec_Mnn2pA_complex)
   0.2 GDP-D-mannose + PAS_chr1-4_0394_OG_M1_M8_GNG_G3 => 0.2 GDP + PAS_chr1-4_0394_OG_M1_M8_GNG_G4  (Golgi)

4891. PAS chr1-4 0394 OG M1 M8 GNG G4 GLOG Golgi O linked manosylation I sec KTR complex (PAS_chr1-4_0394_GLOG_Golgi_O_linked_manosylation_I_sec_KTR_complex)
   4 GDP-D-mannose + PAS_chr1-4_0394_OG_M1_M8_GNG_G4 => 4 GDP + PAS_chr1-4_0394_OG_M1_M8_GNG_G4_GOG_G1  (Golgi)

4892. PAS_chr1-4_0394_OG_M1_M8_GNG_G4_GOG_G1 Mature (PAS_chr1-4_0394_Mature)
   PAS_chr1-4_0394_OG_M1_M8_GNG_G4_GOG_G1 => PAS_chr1-4_0394_OG_M1_M8_GNG_G4_GOG_G1_mature  (Golgi)

4893. PAS chr1-4 0394 OG M1 M8 GLNG Golgi N linked glycosylation II sec Mnn2pB complex (PAS_chr1-4_0394_GLNG_Golgi_N_linked_glycosylation_II_sec_Mnn2pB_complex)
   0.2 GDP-D-mannose + PAS_chr1-4_0394_OG_M1_M8_GNG_G3 => 0.2 GDP + PAS_chr1-4_0394_OG_M1_M8_GNG_G4  (Golgi)

4894. PAS chr1-4 0394 OG M1 M8 GLNG Golgi N linked glycosylation II sec Mnn2pC complex (PAS_chr1-4_0394_GLNG_Golgi_N_linked_glycosylation_II_sec_Mnn2pC_complex)
   0.2 GDP-D-mannose + PAS_chr1-4_0394_OG_M1_M8_GNG_G3 => 0.2 GDP + PAS_chr1-4_0394_OG_M1_M8_GNG_G4  (Golgi)

4895. PAS_chr1-4_0417_degradation_misfolding_c
   PAS_chr1-4_0417_misfolding => PAS_chr1-4_0417_subunit  (cytoplasm)

4896. r_PAS_chr1-4_0417_subunit_degradation
   713 H2O + 713 ATP + PAS_chr1-4_0417_subunit => 713 H+ + 713 Phosphate + 14 L-Glutamine + 33 L-Glutamate + 713 ADP + 11 L-Methionine + 39 L-Serine + 32 L-Alanine + 36 L-Aspartate + 30 Glycine + 22 L-Asparagine + 23 L-Arginine + 10 L-Tryptophan + 33 L-Phenylalanine + 48 L-Lysine + 22 L-Tyrosine + 26 L-Threonine + 3 L-Cysteine + 49 L-Leucine + 9 L-Histidine + 40 L-Valine + 25 L-Proline + 45 L-Isoleucine  (cytoplasm)

4897. PAS chr1-4 0417 M8 GLNG Golgi N linked glycosylation I sec Och1p complex (PAS_chr1-4_0417_GLNG_Golgi_N_linked_glycosylation_I_sec_Och1p_complex)
   GDP-D-mannose + PAS_chr1-4_0417_M8 => GDP + PAS_chr1-4_0417_M8_GNG_G1  (Golgi)

4898. PAS chr1-4 0417 M8 GLNG Golgi N linked glycosylation II sec MPOLI complex (PAS_chr1-4_0417_GLNG_Golgi_N_linked_glycosylation_II_sec_MPOLI_complex)
   1.8 GDP-D-mannose + PAS_chr1-4_0417_M8_GNG_G1 => 1.8 GDP + PAS_chr1-4_0417_M8_GNG_G2  (Golgi)

4899. PAS chr1-4 0417 M8 GLNG Golgi N linked glycosylation III sec MPoLII complex (PAS_chr1-4_0417_GLNG_Golgi_N_linked_glycosylation_III_sec_MPoLII_complex)
   6 GDP-D-mannose + PAS_chr1-4_0417_M8_GNG_G2 => 6 GDP + PAS_chr1-4_0417_M8_GNG_G3  (Golgi)

4900. PAS chr1-4 0417 M8 GLNG Golgi N linked glycosylation II sec Mnn2pA complex (PAS_chr1-4_0417_GLNG_Golgi_N_linked_glycosylation_II_sec_Mnn2pA_complex)
   0.2 GDP-D-mannose + PAS_chr1-4_0417_M8_GNG_G3 => 0.2 GDP + PAS_chr1-4_0417_M8_GNG_G4  (Golgi)

4901. PAS_chr1-4_0417_M8_GNG_G4 Mature (PAS_chr1-4_0417_Mature)
   PAS_chr1-4_0417_M8_GNG_G4 => PAS_chr1-4_0417_M8_GNG_G4_mature  (Golgi)

4902. PAS chr1-4 0417 M8 GLNG Golgi N linked glycosylation II sec Mnn2pB complex (PAS_chr1-4_0417_GLNG_Golgi_N_linked_glycosylation_II_sec_Mnn2pB_complex)
   0.2 GDP-D-mannose + PAS_chr1-4_0417_M8_GNG_G3 => 0.2 GDP + PAS_chr1-4_0417_M8_GNG_G4  (Golgi)

4903. PAS chr1-4 0417 M8 GLNG Golgi N linked glycosylation II sec Mnn2pC complex (PAS_chr1-4_0417_GLNG_Golgi_N_linked_glycosylation_II_sec_Mnn2pC_complex)
   0.2 GDP-D-mannose + PAS_chr1-4_0417_M8_GNG_G3 => 0.2 GDP + PAS_chr1-4_0417_M8_GNG_G4  (Golgi)

4904. PAS_chr1-4_0420 folding into m (PAS_chr1-4_0420_folding_m)
   PAS_chr1-4_0420_peptide => PAS_chr1-4_0420_folding  (mitochondrion)

4905. PAS_chr1-4_0420 Misfolding (PAS_chr1-4_0420_misfold_m)
   PAS_chr1-4_0420_folding => PAS_chr1-4_0420_misfolding  (mitochondrion)

4906. PAS_chr1-4_0420 Misfolding (PAS_chr1-4_0420_degradation_misfolding_m)
   PAS_chr1-4_0420_misfolding => PAS_chr1-4_0420_subunit  (mitochondrion)

4907. PAS_chr1-4_0421 folding into n (PAS_chr1-4_0421_folding_n)
   PAS_chr1-4_0421_peptide => PAS_chr1-4_0421_folding  (nucleus)

4908. PAS_chr1-4_0421 Misfolding (PAS_chr1-4_0421_misfold_n)
   PAS_chr1-4_0421_folding => PAS_chr1-4_0421_misfolding  (nucleus)

4909. PAS_chr1-4_0421 Misfolding (PAS_chr1-4_0421_degradation_misfolding_n)
   PAS_chr1-4_0421_misfolding => PAS_chr1-4_0421_subunit  (nucleus)

4910. PAS_chr1-4_0423 folding into m (PAS_chr1-4_0423_folding_m)
   PAS_chr1-4_0423_peptide => PAS_chr1-4_0423_folding  (mitochondrion)

4911. PAS_chr1-4_0423 Misfolding (PAS_chr1-4_0423_misfold_m)
   PAS_chr1-4_0423_folding => PAS_chr1-4_0423_misfolding  (mitochondrion)

4912. PAS_chr1-4_0423 Misfolding (PAS_chr1-4_0423_degradation_misfolding_m)
   PAS_chr1-4_0423_misfolding => PAS_chr1-4_0423_subunit  (mitochondrion)

4913. PAS_chr1-4_0425 folding into m (PAS_chr1-4_0425_folding_m)
   PAS_chr1-4_0425_peptide => PAS_chr1-4_0425_folding  (mitochondrion)

4914. PAS_chr1-4_0425 Misfolding (PAS_chr1-4_0425_misfold_m)
   PAS_chr1-4_0425_folding => PAS_chr1-4_0425_misfolding  (mitochondrion)

4915. PAS_chr1-4_0425 Misfolding (PAS_chr1-4_0425_degradation_misfolding_m)
   PAS_chr1-4_0425_misfolding => PAS_chr1-4_0425_subunit  (mitochondrion)

4916. PAS_chr1-4_0426_degradation_misfolding_c
   PAS_chr1-4_0426_misfolding => PAS_chr1-4_0426_subunit  (cytoplasm)

4917. r_PAS_chr1-4_0426_subunit_degradation
   378 H2O + 378 ATP + PAS_chr1-4_0426_subunit => 378 H+ + 378 Phosphate + 11 L-Glutamine + 18 L-Glutamate + 378 ADP + 3 L-Methionine + 29 L-Serine + 28 L-Alanine + 31 L-Aspartate + 23 Glycine + 13 L-Asparagine + 7 L-Arginine + 8 L-Tryptophan + 15 L-Phenylalanine + 12 L-Lysine + 12 L-Tyrosine + 12 L-Threonine + 4 L-Cysteine + 24 L-Leucine + L-Histidine + 19 L-Valine + 9 L-Proline + 13 L-Isoleucine  (cytoplasm)

4918. PAS chr1-4 0426 M8 GLNG Golgi N linked glycosylation I sec Och1p complex (PAS_chr1-4_0426_GLNG_Golgi_N_linked_glycosylation_I_sec_Och1p_complex)
   GDP-D-mannose + PAS_chr1-4_0426_M8 => GDP + PAS_chr1-4_0426_M8_GNG_G1  (Golgi)

4919. PAS chr1-4 0426 M8 GLNG Golgi N linked glycosylation II sec MPOLI complex (PAS_chr1-4_0426_GLNG_Golgi_N_linked_glycosylation_II_sec_MPOLI_complex)
   1.8 GDP-D-mannose + PAS_chr1-4_0426_M8_GNG_G1 => 1.8 GDP + PAS_chr1-4_0426_M8_GNG_G2  (Golgi)

4920. PAS chr1-4 0426 M8 GLNG Golgi N linked glycosylation III sec MPoLII complex (PAS_chr1-4_0426_GLNG_Golgi_N_linked_glycosylation_III_sec_MPoLII_complex)
   6 GDP-D-mannose + PAS_chr1-4_0426_M8_GNG_G2 => 6 GDP + PAS_chr1-4_0426_M8_GNG_G3  (Golgi)

4921. PAS chr1-4 0426 M8 GLNG Golgi N linked glycosylation II sec Mnn2pA complex (PAS_chr1-4_0426_GLNG_Golgi_N_linked_glycosylation_II_sec_Mnn2pA_complex)
   0.2 GDP-D-mannose + PAS_chr1-4_0426_M8_GNG_G3 => 0.2 GDP + PAS_chr1-4_0426_M8_GNG_G4  (Golgi)

4922. PAS_chr1-4_0426_M8_GNG_G4 Mature (PAS_chr1-4_0426_Mature)
   PAS_chr1-4_0426_M8_GNG_G4 => PAS_chr1-4_0426_M8_GNG_G4_mature  (Golgi)

4923. PAS chr1-4 0426 M8 GLNG Golgi N linked glycosylation II sec Mnn2pB complex (PAS_chr1-4_0426_GLNG_Golgi_N_linked_glycosylation_II_sec_Mnn2pB_complex)
   0.2 GDP-D-mannose + PAS_chr1-4_0426_M8_GNG_G3 => 0.2 GDP + PAS_chr1-4_0426_M8_GNG_G4  (Golgi)

4924. PAS chr1-4 0426 M8 GLNG Golgi N linked glycosylation II sec Mnn2pC complex (PAS_chr1-4_0426_GLNG_Golgi_N_linked_glycosylation_II_sec_Mnn2pC_complex)
   0.2 GDP-D-mannose + PAS_chr1-4_0426_M8_GNG_G3 => 0.2 GDP + PAS_chr1-4_0426_M8_GNG_G4  (Golgi)

4925. PAS_chr1-4_0441_degradation_misfolding_c
   PAS_chr1-4_0441_misfolding => PAS_chr1-4_0441_subunit  (cytoplasm)

4926. r_PAS_chr1-4_0441_subunit_degradation
   900 H2O + 900 ATP + PAS_chr1-4_0441_subunit => 900 H+ + 900 Phosphate + 24 L-Glutamine + 42 L-Glutamate + 900 ADP + 15 L-Methionine + 48 L-Serine + 41 L-Alanine + 47 L-Aspartate + 47 Glycine + 38 L-Asparagine + 26 L-Arginine + 11 L-Tryptophan + 36 L-Phenylalanine + 41 L-Lysine + 31 L-Tyrosine + 41 L-Threonine + 12 L-Cysteine + 47 L-Leucine + 27 L-Histidine + 42 L-Valine + 38 L-Proline + 40 L-Isoleucine  (cytoplasm)

4927. PAS chr1-4 0441 M8 GLNG Golgi N linked glycosylation I sec Och1p complex (PAS_chr1-4_0441_GLNG_Golgi_N_linked_glycosylation_I_sec_Och1p_complex)
   2 GDP-D-mannose + PAS_chr1-4_0441_M8 => 2 GDP + PAS_chr1-4_0441_M8_GNG_G1  (Golgi)

4928. PAS chr1-4 0441 M8 GLNG Golgi N linked glycosylation II sec MPOLI complex (PAS_chr1-4_0441_GLNG_Golgi_N_linked_glycosylation_II_sec_MPOLI_complex)
   3.6 GDP-D-mannose + PAS_chr1-4_0441_M8_GNG_G1 => 3.6 GDP + PAS_chr1-4_0441_M8_GNG_G2  (Golgi)

4929. PAS chr1-4 0441 M8 GLNG Golgi N linked glycosylation III sec MPoLII complex (PAS_chr1-4_0441_GLNG_Golgi_N_linked_glycosylation_III_sec_MPoLII_complex)
   12 GDP-D-mannose + PAS_chr1-4_0441_M8_GNG_G2 => 12 GDP + PAS_chr1-4_0441_M8_GNG_G3  (Golgi)

4930. PAS chr1-4 0441 M8 GLNG Golgi N linked glycosylation II sec Mnn2pA complex (PAS_chr1-4_0441_GLNG_Golgi_N_linked_glycosylation_II_sec_Mnn2pA_complex)
   0.4 GDP-D-mannose + PAS_chr1-4_0441_M8_GNG_G3 => 0.4 GDP + PAS_chr1-4_0441_M8_GNG_G4  (Golgi)

4931. PAS_chr1-4_0441_M8_GNG_G4 Mature (PAS_chr1-4_0441_Mature)
   PAS_chr1-4_0441_M8_GNG_G4 => PAS_chr1-4_0441_M8_GNG_G4_mature  (Golgi)

4932. PAS chr1-4 0441 M8 GLNG Golgi N linked glycosylation II sec Mnn2pB complex (PAS_chr1-4_0441_GLNG_Golgi_N_linked_glycosylation_II_sec_Mnn2pB_complex)
   0.4 GDP-D-mannose + PAS_chr1-4_0441_M8_GNG_G3 => 0.4 GDP + PAS_chr1-4_0441_M8_GNG_G4  (Golgi)

4933. PAS chr1-4 0441 M8 GLNG Golgi N linked glycosylation II sec Mnn2pC complex (PAS_chr1-4_0441_GLNG_Golgi_N_linked_glycosylation_II_sec_Mnn2pC_complex)
   0.4 GDP-D-mannose + PAS_chr1-4_0441_M8_GNG_G3 => 0.4 GDP + PAS_chr1-4_0441_M8_GNG_G4  (Golgi)

4934. PAS_chr1-4_0445 folding into m (PAS_chr1-4_0445_folding_m)
   PAS_chr1-4_0445_peptide => PAS_chr1-4_0445_folding  (mitochondrion)

4935. PAS_chr1-4_0445 Misfolding (PAS_chr1-4_0445_misfold_m)
   PAS_chr1-4_0445_folding => PAS_chr1-4_0445_misfolding  (mitochondrion)

4936. PAS_chr1-4_0445 Misfolding (PAS_chr1-4_0445_degradation_misfolding_m)
   PAS_chr1-4_0445_misfolding => PAS_chr1-4_0445_subunit  (mitochondrion)

4937. PAS chr1-4 0448 ERAD misfold sec Kar2p complex (PAS_chr1-4_0448_misfold_ERAD_sec_Kar2p_complex)
   5 ATP + 5 H2O + PAS_chr1-4_0448 => 5 ADP + 5 Phosphate + 5 H+ + PAS_chr1-4_0448_misf  (endoplasmic reticulum)

4938. PAS_chr1-4_0448_ERAD2B
   PAS_chr1-4_0448_misf => PAS_chr1-4_0448_misf_G1  (endoplasmic reticulum)

4939. PAS_chr1-4_0448_ER no real function3 (PAS_chr1-4_0448_ERAD3B)
   PAS_chr1-4_0448_misf_G1 => PAS_chr1-4_0448_misf_G2  (endoplasmic reticulum)

4940. PAS_chr1-4_0448_ER no real function4 (PAS_chr1-4_0448_ERAD4B)
   PAS_chr1-4_0448_misf_G2 => PAS_chr1-4_0448_misf_G3  (endoplasmic reticulum)

4941. PAS chr1-4 0448 GPImisfoldII (PAS_chr1-4_0448_ERAD5B)
   PAS_chr1-4_0448_misf_G3 => PAS_chr1-4_0448_misf_G4  (endoplasmic reticulum)

4942. PAS_chr1-4_0448_Survaliancecplx formation of misfoled protein_Yos9p_Hrd3p_Hrd1p_Usa1p_Der1p (PAS_chr1-4_0448_ERADL_sec_Ubc6p_Ubc7p_Yos9p_Hrd1p_Hrd3p_Der1p_Usa1p_complex)
   PAS_chr1-4_0448_misf_G4 => PAS_chr1-4_0448_misf_G5  (endoplasmic reticulum)

4943. PAS_chr1-4_0448_cycle_accumulation
   PAS_chr1-4_0448_misf => PAS_chr1-4_0448_misf2  (endoplasmic reticulum)

4944. PAS chr1-4 0448 cycle accumulation sec acc kar2p complex (PAS_chr1-4_0448_cycle_accumulation_sec_acc_Kar2p_complex)
   50 ATP + 50 H2O + PAS_chr1-4_0448_misf2 => 50 ADP + 50 Phosphate + 50 H+ + PAS_chr1-4_0448_misfolding_acc  (endoplasmic reticulum)

4945. PAS chr1-4 0448 ERAD sec Dsk2p Rad23p Uba1p complex (PAS_chr1-4_0448_ERAD7C_sec_Dsk2p_Rad23p_Uba1p_complex)
   PAS_chr1-4_0448_misf_G6 => PAS_chr1-4_0448_misfolding  (cytoplasm)

4946. PAS_chr1-4_0448_degradation_misfolding_c
   PAS_chr1-4_0448_misfolding => PAS_chr1-4_0448_subunit  (cytoplasm)

4947. r_PAS_chr1-4_0448_subunit_degradation
   223 H2O + 223 ATP + PAS_chr1-4_0448_subunit => 223 H+ + 223 Phosphate + 9 L-Glutamine + 11 L-Glutamate + 223 ADP + L-Methionine + 10 L-Serine + 6 L-Alanine + 12 L-Aspartate + 11 Glycine + 12 L-Asparagine + 6 L-Arginine + 8 L-Phenylalanine + 18 L-Lysine + 5 L-Tyrosine + 10 L-Threonine + L-Cysteine + 23 L-Leucine + 2 L-Histidine + 13 L-Valine + 3 L-Proline + 12 L-Isoleucine  (cytoplasm)

4948. PAS_chr1-4_0448_s_COPII_normal_ERGL1A_sec_Sec12p_Sar1p_Sec23p_Sec24p_Erv29p_Bet1p_Bos1p_complex Pre budding complex forming for soluble proteins (PAS_chr1-4_0448_COPII_normal_ERGL1A_sec_Sec12p_Sar1p_Sec23p_Sec24p_Erv29p_Bet1p_Bos1p_complex)
   H2O + GTP + PAS_chr1-4_0448 => Phosphate + H+ + GDP + PAS_chr1-4_0448_COP_coated  (endoplasmic reticulum)

4949. PAS_chr1-4_0448_s_COPII_normal_ERGL1A_sec_Sec12p_Sar1p_Shl23p_Lst1p_Erv29p_Bet1p_Bos1p_complex Pre budding complex forming for soluble proteins (PAS_chr1-4_0448_COPII_normal_ERGL1A_sec_Sec12p_Sar1p_Shl23p_Lst1p_Erv29p_Bet1p_Bos1p_complex)
   H2O + GTP + PAS_chr1-4_0448 => Phosphate + H+ + GDP + PAS_chr1-4_0448_COP_coated  (endoplasmic reticulum)

4950. PAS_chr1-4_0448 Mature (PAS_chr1-4_0448_Mature)
   PAS_chr1-4_0448 => PAS_chr1-4_0448_mature  (Golgi)

4951. PAS_chr1-4_0448_mature_GLER3_final demand (PAS_chr1-4_0448_GLER3_Final_demand)
   PAS_chr1-4_0448_mature => PAS_chr1-4_0448_folding  (endoplasmic reticulum)

4952. PAS_chr1-4_0458 folding into m (PAS_chr1-4_0458_folding_m)
   PAS_chr1-4_0458_peptide => PAS_chr1-4_0458_folding  (mitochondrion)

4953. PAS_chr1-4_0458 Misfolding (PAS_chr1-4_0458_misfold_m)
   PAS_chr1-4_0458_folding => PAS_chr1-4_0458_misfolding  (mitochondrion)

4954. PAS_chr1-4_0458 Misfolding (PAS_chr1-4_0458_degradation_misfolding_m)
   PAS_chr1-4_0458_misfolding => PAS_chr1-4_0458_subunit  (mitochondrion)

4955. PAS_chr1-4_0459 folding into p (PAS_chr1-4_0459_folding_p)
   PAS_chr1-4_0459_peptide => PAS_chr1-4_0459_folding  (peroxisome)

4956. PAS_chr1-4_0459 Misfolding (PAS_chr1-4_0459_misfold_p)
   PAS_chr1-4_0459_folding => PAS_chr1-4_0459_misfolding  (peroxisome)

4957. PAS_chr1-4_0459 Misfolding (PAS_chr1-4_0459_degradation_misfolding_p)
   PAS_chr1-4_0459_misfolding => PAS_chr1-4_0459_subunit  (peroxisome)

4958. PAS_chr1-4_0465 folding into m (PAS_chr1-4_0465_folding_m)
   PAS_chr1-4_0465_peptide => PAS_chr1-4_0465_folding  (mitochondrion)

4959. PAS_chr1-4_0465 Misfolding (PAS_chr1-4_0465_misfold_m)
   PAS_chr1-4_0465_folding => PAS_chr1-4_0465_misfolding  (mitochondrion)

4960. PAS_chr1-4_0465 Misfolding (PAS_chr1-4_0465_degradation_misfolding_m)
   PAS_chr1-4_0465_misfolding => PAS_chr1-4_0465_subunit  (mitochondrion)

4961. PAS_chr1-4_0468 folding into m (PAS_chr1-4_0468_folding_m)
   PAS_chr1-4_0468_peptide => PAS_chr1-4_0468_folding  (mitochondrion)

4962. PAS_chr1-4_0468 Misfolding (PAS_chr1-4_0468_misfold_m)
   PAS_chr1-4_0468_folding => PAS_chr1-4_0468_misfolding  (mitochondrion)

4963. PAS_chr1-4_0468 Misfolding (PAS_chr1-4_0468_degradation_misfolding_m)
   PAS_chr1-4_0468_misfolding => PAS_chr1-4_0468_subunit  (mitochondrion)

4964. PAS chr1-4 0470 ERAD misfold sec Kar2p complex (PAS_chr1-4_0470_misfold_ERAD_sec_Kar2p_complex)
   16 ATP + 16 H2O + PAS_chr1-4_0470 => 16 ADP + 16 Phosphate + 16 H+ + PAS_chr1-4_0470_misf  (endoplasmic reticulum)

4965. PAS_chr1-4_0470_ERAD2B
   PAS_chr1-4_0470_misf => PAS_chr1-4_0470_misf_G1  (endoplasmic reticulum)

4966. PAS_chr1-4_0470_ER no real function3 (PAS_chr1-4_0470_ERAD3B)
   PAS_chr1-4_0470_misf_G1 => PAS_chr1-4_0470_misf_G2  (endoplasmic reticulum)

4967. PAS_chr1-4_0470_ER no real function4 (PAS_chr1-4_0470_ERAD4B)
   PAS_chr1-4_0470_misf_G2 => PAS_chr1-4_0470_misf_G3  (endoplasmic reticulum)

4968. PAS chr1-4 0470 GPImisfoldII (PAS_chr1-4_0470_ERAD5B)
   PAS_chr1-4_0470_misf_G3 => PAS_chr1-4_0470_misf_G4  (endoplasmic reticulum)

4969. PAS chr1-4 0470 sec Ubc6p Ubc7p Hrd1p Hrd3p Der1p complex (PAS_chr1-4_0470_ERADM_sec_Ubc6p_Ubc7p_Hrd1p_Hrd3p_Der1p_complex)
   PAS_chr1-4_0470_misf_G4 => PAS_chr1-4_0470_misf_G5  (endoplasmic reticulum)

4970. PAS_chr1-4_0470_ERADM2_sec_Ubc6p_Ubc7p_Doa10p_complex
   PAS_chr1-4_0470_misf_G4 => PAS_chr1-4_0470_misf_G5  (endoplasmic reticulum)

4971. PAS_chr1-4_0470_cycle_accumulation
   PAS_chr1-4_0470_misf => PAS_chr1-4_0470_misf2  (endoplasmic reticulum)

4972. PAS chr1-4 0470 cycle accumulation sec acc kar2p complex (PAS_chr1-4_0470_cycle_accumulation_sec_acc_Kar2p_complex)
   160 ATP + 160 H2O + PAS_chr1-4_0470_misf2 => 160 ADP + 160 Phosphate + 160 H+ + PAS_chr1-4_0470_misfolding_acc  (endoplasmic reticulum)

4973. PAS chr1-4 0470 ERAD sec Dsk2p Rad23p Uba1p complex (PAS_chr1-4_0470_ERAD7C_sec_Dsk2p_Rad23p_Uba1p_complex)
   PAS_chr1-4_0470_misf_G6 => PAS_chr1-4_0470_misfolding  (cytoplasm)

4974. PAS_chr1-4_0470_degradation_misfolding_c
   PAS_chr1-4_0470_misfolding => PAS_chr1-4_0470_subunit  (cytoplasm)

4975. r_PAS_chr1-4_0470_subunit_degradation
   781 H2O + 781 ATP + PAS_chr1-4_0470_subunit => 781 H+ + 781 Phosphate + 20 L-Glutamine + 22 L-Glutamate + 781 ADP + 12 L-Methionine + 56 L-Serine + 22 L-Alanine + 24 L-Aspartate + 21 Glycine + 30 L-Asparagine + 18 L-Arginine + 12 L-Tryptophan + 36 L-Phenylalanine + 40 L-Lysine + 32 L-Tyrosine + 34 L-Threonine + 5 L-Cysteine + 95 L-Leucine + 12 L-Histidine + 38 L-Valine + 18 L-Proline + 55 L-Isoleucine  (cytoplasm)

4976. PAS_chr1-4_0470_COPII_TransM_ERGL1B_sec_Sec12p_Sar1p_Sec23p_Sec24p_Bet1p_Bos1p_complex Pre budding complex forming for soluble proteins (PAS_chr1-4_0470_COPII_TransM_ERGL1B_sec_Sec12p_Sar1p_Sec23p_Sec24p_Bet1p_Bos1p_complex)
   H2O + GTP + PAS_chr1-4_0470 => Phosphate + H+ + GDP + PAS_chr1-4_0470_COP_coated  (endoplasmic reticulum)

4977. PAS_chr1-4_0470_COPII_TransM_ERGL1B_sec_Sec12p_Sar1p_Shl23p_Lst1p_Bet1p_Bos1p_complex Pre budding complex forming for soluble proteins (PAS_chr1-4_0470_COPII_TransM_ERGL1B_sec_Sec12p_Sar1p_Shl23p_Lst1p_Bet1p_Bos1p_complex)
   H2O + GTP + PAS_chr1-4_0470 => Phosphate + H+ + GDP + PAS_chr1-4_0470_COP_coated  (endoplasmic reticulum)

4978. PAS_chr1-4_0470 Mature (PAS_chr1-4_0470_Mature)
   PAS_chr1-4_0470 => PAS_chr1-4_0470_mature  (Golgi)

4979. PAS chr1-4 0475 ERAD misfold sec Kar2p complex (PAS_chr1-4_0475_misfold_ERAD_sec_Kar2p_complex)
   12 ATP + 12 H2O + PAS_chr1-4_0475 => 12 ADP + 12 Phosphate + 12 H+ + PAS_chr1-4_0475_misf  (endoplasmic reticulum)

4980. PAS_chr1-4_0475_ERAD2B
   PAS_chr1-4_0475_misf => PAS_chr1-4_0475_misf_G1  (endoplasmic reticulum)

4981. PAS_chr1-4_0475_ER no real function3 (PAS_chr1-4_0475_ERAD3B)
   PAS_chr1-4_0475_misf_G1 => PAS_chr1-4_0475_misf_G2  (endoplasmic reticulum)

4982. PAS_chr1-4_0475_ER no real function4 (PAS_chr1-4_0475_ERAD4B)
   PAS_chr1-4_0475_misf_G2 => PAS_chr1-4_0475_misf_G3  (endoplasmic reticulum)

4983. PAS chr1-4 0475 GPImisfoldII (PAS_chr1-4_0475_ERAD5B)
   PAS_chr1-4_0475_misf_G3 => PAS_chr1-4_0475_misf_G4  (endoplasmic reticulum)

4984. PAS chr1-4 0475 sec Ubc6p Ubc7p Hrd1p Hrd3p Der1p complex (PAS_chr1-4_0475_ERADM_sec_Ubc6p_Ubc7p_Hrd1p_Hrd3p_Der1p_complex)
   PAS_chr1-4_0475_misf_G4 => PAS_chr1-4_0475_misf_G5  (endoplasmic reticulum)

4985. PAS_chr1-4_0475_ERADM2_sec_Ubc6p_Ubc7p_Doa10p_complex
   PAS_chr1-4_0475_misf_G4 => PAS_chr1-4_0475_misf_G5  (endoplasmic reticulum)

4986. PAS_chr1-4_0475_cycle_accumulation
   PAS_chr1-4_0475_misf => PAS_chr1-4_0475_misf2  (endoplasmic reticulum)

4987. PAS chr1-4 0475 cycle accumulation sec acc kar2p complex (PAS_chr1-4_0475_cycle_accumulation_sec_acc_Kar2p_complex)
   120 ATP + 120 H2O + PAS_chr1-4_0475_misf2 => 120 ADP + 120 Phosphate + 120 H+ + PAS_chr1-4_0475_misfolding_acc  (endoplasmic reticulum)

4988. PAS chr1-4 0475 ERAD sec Dsk2p Rad23p Uba1p complex (PAS_chr1-4_0475_ERAD7C_sec_Dsk2p_Rad23p_Uba1p_complex)
   PAS_chr1-4_0475_misf_G6 => PAS_chr1-4_0475_misfolding  (cytoplasm)

4989. PAS_chr1-4_0475_degradation_misfolding_c
   PAS_chr1-4_0475_misfolding => PAS_chr1-4_0475_subunit  (cytoplasm)

4990. r_PAS_chr1-4_0475_subunit_degradation
   614 H2O + 614 ATP + PAS_chr1-4_0475_subunit => 614 H+ + 614 Phosphate + 19 L-Glutamine + 20 L-Glutamate + 614 ADP + 4 L-Methionine + 29 L-Serine + 26 L-Alanine + 17 L-Aspartate + 17 Glycine + 22 L-Asparagine + 21 L-Arginine + 12 L-Tryptophan + 44 L-Phenylalanine + 18 L-Lysine + 27 L-Tyrosine + 37 L-Threonine + 3 L-Cysteine + 52 L-Leucine + 7 L-Histidine + 31 L-Valine + 22 L-Proline + 46 L-Isoleucine  (cytoplasm)

4991. PAS_chr1-4_0475_COPII_TransM_ERGL1B_sec_Sec12p_Sar1p_Sec23p_Sec24p_Bet1p_Bos1p_complex Pre budding complex forming for soluble proteins (PAS_chr1-4_0475_COPII_TransM_ERGL1B_sec_Sec12p_Sar1p_Sec23p_Sec24p_Bet1p_Bos1p_complex)
   H2O + GTP + PAS_chr1-4_0475 => Phosphate + H+ + GDP + PAS_chr1-4_0475_COP_coated  (endoplasmic reticulum)

4992. PAS_chr1-4_0475_COPII_TransM_ERGL1B_sec_Sec12p_Sar1p_Shl23p_Lst1p_Bet1p_Bos1p_complex Pre budding complex forming for soluble proteins (PAS_chr1-4_0475_COPII_TransM_ERGL1B_sec_Sec12p_Sar1p_Shl23p_Lst1p_Bet1p_Bos1p_complex)
   H2O + GTP + PAS_chr1-4_0475 => Phosphate + H+ + GDP + PAS_chr1-4_0475_COP_coated  (endoplasmic reticulum)

4993. PAS_chr1-4_0475 Mature (PAS_chr1-4_0475_Mature)
   PAS_chr1-4_0475 => PAS_chr1-4_0475_mature  (Golgi)

4994. PAS chr1-4 0479 ERAD misfold sec Kar2p complex (PAS_chr1-4_0479_misfold_ERAD_sec_Kar2p_complex)
   14 ATP + 14 H2O + PAS_chr1-4_0479 => 14 ADP + 14 Phosphate + 14 H+ + PAS_chr1-4_0479_misf  (endoplasmic reticulum)

4995. PAS_chr1-4_0479_ERAD2B
   PAS_chr1-4_0479_misf => PAS_chr1-4_0479_misf_G1  (endoplasmic reticulum)

4996. PAS_chr1-4_0479_ER no real function3 (PAS_chr1-4_0479_ERAD3B)
   PAS_chr1-4_0479_misf_G1 => PAS_chr1-4_0479_misf_G2  (endoplasmic reticulum)

4997. PAS_chr1-4_0479_ER no real function4 (PAS_chr1-4_0479_ERAD4B)
   PAS_chr1-4_0479_misf_G2 => PAS_chr1-4_0479_misf_G3  (endoplasmic reticulum)

4998. PAS chr1-4 0479 GPImisfoldII (PAS_chr1-4_0479_ERAD5B)
   PAS_chr1-4_0479_misf_G3 => PAS_chr1-4_0479_misf_G4  (endoplasmic reticulum)

4999. PAS_chr1-4_0479_Survaliancecplx formation of misfoled protein_Yos9p_Hrd3p_Hrd1p_Usa1p_Der1p (PAS_chr1-4_0479_ERADL_sec_Ubc6p_Ubc7p_Yos9p_Hrd1p_Hrd3p_Der1p_Usa1p_complex)
   PAS_chr1-4_0479_misf_G4 => PAS_chr1-4_0479_misf_G5  (endoplasmic reticulum)

5000. PAS_chr1-4_0479_cycle_accumulation
   PAS_chr1-4_0479_misf => PAS_chr1-4_0479_misf2  (endoplasmic reticulum)

5001. PAS chr1-4 0479 cycle accumulation sec acc kar2p complex (PAS_chr1-4_0479_cycle_accumulation_sec_acc_Kar2p_complex)
   140 ATP + 140 H2O + PAS_chr1-4_0479_misf2 => 140 ADP + 140 Phosphate + 140 H+ + PAS_chr1-4_0479_misfolding_acc  (endoplasmic reticulum)

5002. PAS chr1-4 0479 ERAD sec Dsk2p Rad23p Uba1p complex (PAS_chr1-4_0479_ERAD7C_sec_Dsk2p_Rad23p_Uba1p_complex)
   PAS_chr1-4_0479_misf_G6 => PAS_chr1-4_0479_misfolding  (cytoplasm)

5003. PAS_chr1-4_0479_degradation_misfolding_c
   PAS_chr1-4_0479_misfolding => PAS_chr1-4_0479_subunit  (cytoplasm)

5004. r_PAS_chr1-4_0479_subunit_degradation
   748 H2O + 748 ATP + PAS_chr1-4_0479_subunit => 748 H+ + 748 Phosphate + 12 L-Glutamine + 23 L-Glutamate + 748 ADP + 17 L-Methionine + 48 L-Serine + 57 L-Alanine + 16 L-Aspartate + 47 Glycine + 15 L-Asparagine + 23 L-Arginine + 13 L-Tryptophan + 38 L-Phenylalanine + 23 L-Lysine + 21 L-Tyrosine + 28 L-Threonine + 10 L-Cysteine + 64 L-Leucine + 8 L-Histidine + 49 L-Valine + 23 L-Proline + 42 L-Isoleucine  (cytoplasm)

5005. PAS_chr1-4_0479_COPII_TransM_ERGL1B_sec_Sec12p_Sar1p_Sec23p_Sec24p_Bet1p_Bos1p_complex Pre budding complex forming for soluble proteins (PAS_chr1-4_0479_COPII_TransM_ERGL1B_sec_Sec12p_Sar1p_Sec23p_Sec24p_Bet1p_Bos1p_complex)
   H2O + GTP + PAS_chr1-4_0479 => Phosphate + H+ + GDP + PAS_chr1-4_0479_COP_coated  (endoplasmic reticulum)

5006. PAS_chr1-4_0479_COPII_TransM_ERGL1B_sec_Sec12p_Sar1p_Shl23p_Lst1p_Bet1p_Bos1p_complex Pre budding complex forming for soluble proteins (PAS_chr1-4_0479_COPII_TransM_ERGL1B_sec_Sec12p_Sar1p_Shl23p_Lst1p_Bet1p_Bos1p_complex)
   H2O + GTP + PAS_chr1-4_0479 => Phosphate + H+ + GDP + PAS_chr1-4_0479_COP_coated  (endoplasmic reticulum)

5007. PAS_chr1-4_0479 Mature (PAS_chr1-4_0479_Mature)
   PAS_chr1-4_0479 => PAS_chr1-4_0479_mature  (Golgi)

5008. PAS_chr1-4_0487 folding into m (PAS_chr1-4_0487_folding_m)
   PAS_chr1-4_0487_peptide => PAS_chr1-4_0487_folding  (mitochondrion)

5009. PAS_chr1-4_0487 Misfolding (PAS_chr1-4_0487_misfold_m)
   PAS_chr1-4_0487_folding => PAS_chr1-4_0487_misfolding  (mitochondrion)

5010. PAS_chr1-4_0487 Misfolding (PAS_chr1-4_0487_degradation_misfolding_m)
   PAS_chr1-4_0487_misfolding => PAS_chr1-4_0487_subunit  (mitochondrion)

5011. PAS_chr1-4_0514 folding into m (PAS_chr1-4_0514_folding_m)
   PAS_chr1-4_0514_peptide => PAS_chr1-4_0514_folding  (mitochondrion)

5012. PAS_chr1-4_0514 Misfolding (PAS_chr1-4_0514_misfold_m)
   PAS_chr1-4_0514_folding => PAS_chr1-4_0514_misfolding  (mitochondrion)

5013. PAS_chr1-4_0514 Misfolding (PAS_chr1-4_0514_degradation_misfolding_m)
   PAS_chr1-4_0514_misfolding => PAS_chr1-4_0514_subunit  (mitochondrion)

5014. PAS_chr1-4_0538 folding into p (PAS_chr1-4_0538_folding_p)
   PAS_chr1-4_0538_peptide => PAS_chr1-4_0538_folding  (peroxisome)

5015. PAS_chr1-4_0538 Misfolding (PAS_chr1-4_0538_misfold_p)
   PAS_chr1-4_0538_folding => PAS_chr1-4_0538_misfolding  (peroxisome)

5016. PAS_chr1-4_0538 Misfolding (PAS_chr1-4_0538_degradation_misfolding_p)
   PAS_chr1-4_0538_misfolding => PAS_chr1-4_0538_subunit  (peroxisome)

5017. PAS_chr1-4_0558 folding into m (PAS_chr1-4_0558_folding_m)
   PAS_chr1-4_0558_peptide => PAS_chr1-4_0558_folding  (mitochondrion)

5018. PAS_chr1-4_0558 Misfolding (PAS_chr1-4_0558_misfold_m)
   PAS_chr1-4_0558_folding => PAS_chr1-4_0558_misfolding  (mitochondrion)

5019. PAS_chr1-4_0558 Misfolding (PAS_chr1-4_0558_degradation_misfolding_m)
   PAS_chr1-4_0558_misfolding => PAS_chr1-4_0558_subunit  (mitochondrion)

5020. PAS_chr1-4_0570 folding into vm (PAS_chr1-4_0570_folding_vm)
   PAS_chr1-4_0570_peptide => PAS_chr1-4_0570_folding  (vacuolar membrane)

5021. PAS_chr1-4_0570 Misfolding (PAS_chr1-4_0570_misfold_vm)
   PAS_chr1-4_0570_folding => PAS_chr1-4_0570_misfolding  (vacuolar membrane)

5022. PAS_chr1-4_0570 Misfolding (PAS_chr1-4_0570_degradation_misfolding_vm)
   PAS_chr1-4_0570_misfolding => PAS_chr1-4_0570_subunit  (vacuolar membrane)

5023. PAS_chr1-4_0575 folding into m (PAS_chr1-4_0575_folding_m)
   PAS_chr1-4_0575_peptide => PAS_chr1-4_0575_folding  (mitochondrion)

5024. PAS_chr1-4_0575 Misfolding (PAS_chr1-4_0575_misfold_m)
   PAS_chr1-4_0575_folding => PAS_chr1-4_0575_misfolding  (mitochondrion)

5025. PAS_chr1-4_0575 Misfolding (PAS_chr1-4_0575_degradation_misfolding_m)
   PAS_chr1-4_0575_misfolding => PAS_chr1-4_0575_subunit  (mitochondrion)

5026. PAS_chr1-4_0593 folding into m (PAS_chr1-4_0593_folding_m)
   PAS_chr1-4_0593_peptide => PAS_chr1-4_0593_folding  (mitochondrion)

5027. PAS_chr1-4_0593 Misfolding (PAS_chr1-4_0593_misfold_m)
   PAS_chr1-4_0593_folding => PAS_chr1-4_0593_misfolding  (mitochondrion)

5028. PAS_chr1-4_0593 Misfolding (PAS_chr1-4_0593_degradation_misfolding_m)
   PAS_chr1-4_0593_misfolding => PAS_chr1-4_0593_subunit  (mitochondrion)

5029. PAS_chr1-4_0601_degradation_misfolding_c
   PAS_chr1-4_0601_misfolding => PAS_chr1-4_0601_subunit  (cytoplasm)

5030. r_PAS_chr1-4_0601_subunit_degradation
   729 H2O + 729 ATP + PAS_chr1-4_0601_subunit => 729 H+ + 729 Phosphate + 11 L-Glutamine + 25 L-Glutamate + 729 ADP + 13 L-Methionine + 39 L-Serine + 48 L-Alanine + 19 L-Aspartate + 41 Glycine + 26 L-Asparagine + 18 L-Arginine + 24 L-Tryptophan + 39 L-Phenylalanine + 20 L-Lysine + 25 L-Tyrosine + 39 L-Threonine + 3 L-Cysteine + 47 L-Leucine + 5 L-Histidine + 41 L-Valine + 24 L-Proline + 55 L-Isoleucine  (cytoplasm)

5031. PAS chr1-4 0601 M8 GLNG Golgi N linked glycosylation I sec Och1p complex (PAS_chr1-4_0601_GLNG_Golgi_N_linked_glycosylation_I_sec_Och1p_complex)
   GDP-D-mannose + PAS_chr1-4_0601_M8 => GDP + PAS_chr1-4_0601_M8_GNG_G1  (Golgi)

5032. PAS chr1-4 0601 M8 GLNG Golgi N linked glycosylation II sec MPOLI complex (PAS_chr1-4_0601_GLNG_Golgi_N_linked_glycosylation_II_sec_MPOLI_complex)
   1.8 GDP-D-mannose + PAS_chr1-4_0601_M8_GNG_G1 => 1.8 GDP + PAS_chr1-4_0601_M8_GNG_G2  (Golgi)

5033. PAS chr1-4 0601 M8 GLNG Golgi N linked glycosylation III sec MPoLII complex (PAS_chr1-4_0601_GLNG_Golgi_N_linked_glycosylation_III_sec_MPoLII_complex)
   6 GDP-D-mannose + PAS_chr1-4_0601_M8_GNG_G2 => 6 GDP + PAS_chr1-4_0601_M8_GNG_G3  (Golgi)

5034. PAS chr1-4 0601 M8 GLNG Golgi N linked glycosylation II sec Mnn2pA complex (PAS_chr1-4_0601_GLNG_Golgi_N_linked_glycosylation_II_sec_Mnn2pA_complex)
   0.2 GDP-D-mannose + PAS_chr1-4_0601_M8_GNG_G3 => 0.2 GDP + PAS_chr1-4_0601_M8_GNG_G4  (Golgi)

5035. PAS_chr1-4_0601_M8_GNG_G4 Mature (PAS_chr1-4_0601_Mature)
   PAS_chr1-4_0601_M8_GNG_G4 => PAS_chr1-4_0601_M8_GNG_G4_mature  (Golgi)

5036. PAS chr1-4 0601 M8 GLNG Golgi N linked glycosylation II sec Mnn2pB complex (PAS_chr1-4_0601_GLNG_Golgi_N_linked_glycosylation_II_sec_Mnn2pB_complex)
   0.2 GDP-D-mannose + PAS_chr1-4_0601_M8_GNG_G3 => 0.2 GDP + PAS_chr1-4_0601_M8_GNG_G4  (Golgi)

5037. PAS chr1-4 0601 M8 GLNG Golgi N linked glycosylation II sec Mnn2pC complex (PAS_chr1-4_0601_GLNG_Golgi_N_linked_glycosylation_II_sec_Mnn2pC_complex)
   0.2 GDP-D-mannose + PAS_chr1-4_0601_M8_GNG_G3 => 0.2 GDP + PAS_chr1-4_0601_M8_GNG_G4  (Golgi)

5038. PAS_chr1-4_0615 folding into m (PAS_chr1-4_0615_folding_m)
   PAS_chr1-4_0615_peptide => PAS_chr1-4_0615_folding  (mitochondrion)

5039. PAS_chr1-4_0615 Misfolding (PAS_chr1-4_0615_misfold_m)
   PAS_chr1-4_0615_folding => PAS_chr1-4_0615_misfolding  (mitochondrion)

5040. PAS_chr1-4_0615 Misfolding (PAS_chr1-4_0615_degradation_misfolding_m)
   PAS_chr1-4_0615_misfolding => PAS_chr1-4_0615_subunit  (mitochondrion)

5041. PAS_chr1-4_0617_degradation_misfolding_c
   PAS_chr1-4_0617_misfolding => PAS_chr1-4_0617_subunit  (cytoplasm)

5042. r_PAS_chr1-4_0617_subunit_degradation
   761 H2O + 761 ATP + PAS_chr1-4_0617_subunit => 761 H+ + 761 Phosphate + 26 L-Glutamine + 23 L-Glutamate + 761 ADP + 6 L-Methionine + 56 L-Serine + 25 L-Alanine + 35 L-Aspartate + 45 Glycine + 34 L-Asparagine + 29 L-Arginine + 8 L-Tryptophan + 33 L-Phenylalanine + 33 L-Lysine + 34 L-Tyrosine + 32 L-Threonine + 6 L-Cysteine + 64 L-Leucine + 11 L-Histidine + 40 L-Valine + 19 L-Proline + 28 L-Isoleucine  (cytoplasm)

5043. PAS chr1-4 0617 M8 GLNG Golgi N linked glycosylation I sec Och1p complex (PAS_chr1-4_0617_GLNG_Golgi_N_linked_glycosylation_I_sec_Och1p_complex)
   GDP-D-mannose + PAS_chr1-4_0617_M8 => GDP + PAS_chr1-4_0617_M8_GNG_G1  (Golgi)

5044. PAS chr1-4 0617 M8 GLNG Golgi N linked glycosylation II sec MPOLI complex (PAS_chr1-4_0617_GLNG_Golgi_N_linked_glycosylation_II_sec_MPOLI_complex)
   1.8 GDP-D-mannose + PAS_chr1-4_0617_M8_GNG_G1 => 1.8 GDP + PAS_chr1-4_0617_M8_GNG_G2  (Golgi)

5045. PAS chr1-4 0617 M8 GLNG Golgi N linked glycosylation III sec MPoLII complex (PAS_chr1-4_0617_GLNG_Golgi_N_linked_glycosylation_III_sec_MPoLII_complex)
   6 GDP-D-mannose + PAS_chr1-4_0617_M8_GNG_G2 => 6 GDP + PAS_chr1-4_0617_M8_GNG_G3  (Golgi)

5046. PAS chr1-4 0617 M8 GLNG Golgi N linked glycosylation II sec Mnn2pA complex (PAS_chr1-4_0617_GLNG_Golgi_N_linked_glycosylation_II_sec_Mnn2pA_complex)
   0.2 GDP-D-mannose + PAS_chr1-4_0617_M8_GNG_G3 => 0.2 GDP + PAS_chr1-4_0617_M8_GNG_G4  (Golgi)

5047. PAS_chr1-4_0617_M8_GNG_G4 Mature (PAS_chr1-4_0617_Mature)
   PAS_chr1-4_0617_M8_GNG_G4 => PAS_chr1-4_0617_M8_GNG_G4_mature  (Golgi)

5048. PAS chr1-4 0617 M8 GLNG Golgi N linked glycosylation II sec Mnn2pB complex (PAS_chr1-4_0617_GLNG_Golgi_N_linked_glycosylation_II_sec_Mnn2pB_complex)
   0.2 GDP-D-mannose + PAS_chr1-4_0617_M8_GNG_G3 => 0.2 GDP + PAS_chr1-4_0617_M8_GNG_G4  (Golgi)

5049. PAS chr1-4 0617 M8 GLNG Golgi N linked glycosylation II sec Mnn2pC complex (PAS_chr1-4_0617_GLNG_Golgi_N_linked_glycosylation_II_sec_Mnn2pC_complex)
   0.2 GDP-D-mannose + PAS_chr1-4_0617_M8_GNG_G3 => 0.2 GDP + PAS_chr1-4_0617_M8_GNG_G4  (Golgi)

5050. PAS_chr1-4_0619_degradation_misfolding_c
   PAS_chr1-4_0619_misfolding => PAS_chr1-4_0619_subunit  (cytoplasm)

5051. r_PAS_chr1-4_0619_subunit_degradation
   1972 H2O + 1972 ATP + PAS_chr1-4_0619_subunit => 1972 H+ + 1972 Phosphate + 54 L-Glutamine + 75 L-Glutamate + 1972 ADP + 32 L-Methionine + 146 L-Serine + 92 L-Alanine + 60 L-Aspartate + 90 Glycine + 73 L-Asparagine + 59 L-Arginine + 22 L-Tryptophan + 81 L-Phenylalanine + 89 L-Lysine + 50 L-Tyrosine + 95 L-Threonine + 19 L-Cysteine + 174 L-Leucine + 23 L-Histidine + 108 L-Valine + 50 L-Proline + 126 L-Isoleucine  (cytoplasm)

5052. PAS chr1-4 0619 M8 GLNG Golgi N linked glycosylation I sec Och1p complex (PAS_chr1-4_0619_GLNG_Golgi_N_linked_glycosylation_I_sec_Och1p_complex)
   2 GDP-D-mannose + PAS_chr1-4_0619_M8 => 2 GDP + PAS_chr1-4_0619_M8_GNG_G1  (Golgi)

5053. PAS chr1-4 0619 M8 GLNG Golgi N linked glycosylation II sec MPOLI complex (PAS_chr1-4_0619_GLNG_Golgi_N_linked_glycosylation_II_sec_MPOLI_complex)
   3.6 GDP-D-mannose + PAS_chr1-4_0619_M8_GNG_G1 => 3.6 GDP + PAS_chr1-4_0619_M8_GNG_G2  (Golgi)